Ubiquinone and other terpenoid-quinone biosynthesis in Escherichia coli KTE240
Subsystem of AGORA2 Escherichia coli KTE240, a genome-scale metabolic model of Escherichia coli KTE240, version 2.01. It holds 27 reactions and 17 genes.

- 2-Octaprenyl-3-methyl-6-methoxy-1,4-benzoquinone + NADPH + O2 → H2O + NADP+ + 2-Octaprenyl-3-methyl-5-hydroxy-6-methoxy-1,4-benzoquinone in the cytosol. oxidoreductase (EC 1.14.13.-), encoded by 1181782.3.1075_16.peg. MetaNetX MNXR60025.
- S-Adenosyl-L-methionine + 2-Octaprenyl-3-methyl-5-hydroxy-6-methoxy-1,4-benzoquinone ⇌ S-Adenosyl-L-homocysteine + Ubiquinone-8 in the cytosol. 3-demethylubiquinone-9 3-o-methyltransferase (EC 2.1.1.64), encoded by 1181782.3.2521_11.peg or 1181782.3.2521_11.peg or 1181782.3.286_11.peg or 1181782.3.286_11.peg. MetaNetX MNXR85363.
- S-Adenosyl-L-homocysteine + Menaquinol 7 + NADP+ → 2-Demethylmenaquinone 7 + S-Adenosyl-L-methionine + NADPH in the cytosol. S-adenosylmethione,2-demthylmenaquinone methyltransferase (menaquinone 7), no gene assigned. MetaNetX MNXR93929.
- 2-Demethylmenaquinone 7 + CO2 + NADH + Diphosphate → 1,4-Dihydroxy-2-naphthoate + all-trans-Heptaprenyl diphosphate + NAD+ in the cytosol. 1,4-dihydroxy-2-naphthoate polyprenyltransferase (EC 2.5.1.74), no gene assigned. MetaNetX MNXR79883.
- 1,4-Dihydroxy-2-naphthoate + all-trans-Octaprenyl diphosphate → 2-Demethylmenaquinone 8 + CO2 + H+ + Diphosphate in the cytosol. 1,4-dihydroxy-2-naphthoate octaprenyltransferase, encoded by 1181782.3.4308.peg.
- 2-Demethylmenaquinone 8 + S-Adenosyl-L-methionine ⇌ S-Adenosyl-L-homocysteine + H+ + Menaquinone 8 in the cytosol. S-adenosylmethione:2-demthylmenaquinone methyltransferase (menaquinone 8), encoded by 1181782.3.4217.peg. MetaNetX MNXR68360.
- 1,4-Dihydroxy-2-naphthoate + H+ + all-trans-Octaprenyl diphosphate → 2-Demethylmenaquinol 8 + CO2 + Diphosphate in the cytosol. 1,4-dihydroxy-2-naphthoate octaprenyltransferase (EC 2.5.1.74), no gene assigned. MetaNetX MNXR55224.
- 2-Demethylmenaquinol 8 + S-Adenosyl-L-methionine → S-Adenosyl-L-homocysteine + H+ + Menaquinol 8 in the cytosol. S-adenosylmethione:2-demthylmenaquinole methyltransferase (menaquinone 8) (EC 2.1.1.163), no gene assigned. MetaNetX MNXR710.
- 2-Octaprenyl-3-methyl-5-hydroxy-6-methoxy-1,4-benzoquinol + S-Adenosyl-L-methionine → S-Adenosyl-L-homocysteine + H+ + Ubiquinol-8 in the cytosol. 3-Dimethylubiquinonol 3-methyltransferase (EC 2.1.1.64), no gene assigned. MetaNetX MNXR1632.
- 2-Octaprenyl-6-hydroxyphenol + S-Adenosyl-L-methionine → 2-Octaprenyl-6-methoxyphenol + S-Adenosyl-L-homocysteine + H+ in the cytosol. 2-octaprenyl-6-hydroxyphenol methylase (EC 2.1.1.222, 2.1.1.64), encoded by 1181782.3.2521_11.peg or 1181782.3.2521_11.peg or 1181782.3.286_11.peg or 1181782.3.286_11.peg. MetaNetX MNXR3953.
- 2-Octaprenyl-6-methoxyphenol + O2 → 2-Octaprenyl-6-methoxy-1,4-benzoquinone + H2O in the cytosol. 2-octaprenyl-6-methoxyphenol hydroxylase (EC 1.14.13.-), encoded by 1181782.3.3157.peg. MetaNetX MNXR80794.
- 2-Octaprenyl-6-methoxyphenol + 2 ATP + 3 H2O + NAD+ → 2-Octaprenyl-6-methoxy-1,4-benzoquinol + 2 ADP + 3 H+ + NADH + 2 phosphate in the cytosol. 2-octaprenyl-6-methoxyphenol hydroxylase (anaerobic) (EC 1.14.13.-), no gene assigned.
- 2-Octaprenyl-6-methoxy-1,4-benzoquinol + S-Adenosyl-L-methionine → 2-Octaprenyl-3-methyl-6-methoxy- 1,4-benzoquinol + S-Adenosyl-L-homocysteine + H+ in the cytosol. 2-Octaprenyl-6-methoxy-benzoquinol methylase (EC 2.1.1.201), no gene assigned. MetaNetX MNXR69584.
- 2-Octaprenyl-3-methyl-6-methoxy- 1,4-benzoquinol + 2 ATP + 3 H2O + NAD+ → 2-Octaprenyl-3-methyl-5-hydroxy-6-methoxy-1,4-benzoquinol + 2 ADP + 3 H+ + NADH + 2 phosphate in the cytosol. 2-Octaprenyl-3-methyl-6-methoxy-1,4-benzoquinol hydroxylase (anaerobic) (EC 1.14.13.-), no gene assigned. MetaNetX MNXR69587.
- chorismate → 4-hydroxybenzoate + Pyruvate in the cytosol. Chorismate pyruvate lyase (EC 4.1.3.40), encoded by 1181782.3.4425_1.peg. MetaNetX MNXR1161.
- 4-hydroxybenzoate + all-trans-Octaprenyl diphosphate → 3-Octaprenyl-4-hydroxybenzoate + Diphosphate in the cytosol. Hydroxybenzoate octaprenyltransferase (EC 2.5.1.39), encoded by 1181782.3.4426_4.peg. MetaNetX MNXR55621.
- 3-Octaprenyl-4-hydroxybenzoate + H+ → 2-Octaprenylphenol + CO2 in the cytosol. Octaprenyl-hydroxybenzoate decarboxylase (EC 4.1.1.-), encoded by 1181782.3.4225_6.peg. MetaNetX MNXR3978.
- 2-Octaprenylphenol + 2 ATP + 3 H2O + NAD+ → 2-Octaprenyl-6-hydroxyphenol + 2 ADP + 3 H+ + NADH + 2 phosphate in the cytosol. 2-Octaprenylphenol hydroxylase (anaerobic), no gene assigned. MetaNetX MNXR3981.
- 2-Oxoglutarate + H+ + Isochorismate ⇌ 2-Succinyl-6-hydroxy-2,4-cyclohexadiene-1-carboxylate + CO2 + Pyruvate in the cytosol. 2 succinyl 6 hydroxy 2 4 cyclohexadiene 1 carboxylate synthase (EC 4.2.99.20, 2.2.1.9), no gene assigned. MetaNetX MNXR27537.
- 2-Succinyl-6-hydroxy-2,4-cyclohexadiene-1-carboxylate → H2O + o-Succinylbenzoate in the cytosol. O-succinylbenzoate-CoA synthase (EC 4.2.1.-), encoded by 1181782.3.2553.peg. MetaNetX MNXR4945.
- ATP + CoA + o-Succinylbenzoate → AMP + Diphosphate + O-Succinylbenzoyl-CoA in the cytosol. o-succinylbenzoate-CoA ligase (EC 6.2.1.26), encoded by 1181782.3.2552.peg. MetaNetX MNXR4944.
- H+ + O-Succinylbenzoyl-CoA → 1,4-Dihydroxy-2-naphthoyl-CoA + H2O in the cytosol. 1,4-dihydroxy-2-naphthoyl-CoA synthase, encoded by A19A_RS10845.
- 1,4-Dihydroxy-2-naphthoyl-CoA + H2O → CoA + 1,4-Dihydroxy-2-naphthoate + H+ in the cytosol. 1,4-dihydroxy-2-naphthoyl-CoA hydrolase, encoded by 1181782.3.1935.peg.
- O-Succinylbenzoyl-CoA → CoA + 1,4-Dihydroxy-2-naphthoate in the cytosol. naphthoate synthase (EC 4.1.3.36), encoded by 1181782.3.2554.peg. MetaNetX MNXR3857.
- chorismate ⇌ Isochorismate in the cytosol. isochorismate synthase (EC 5.4.99.6), encoded by 1181782.3.2557.peg. MetaNetX MNXR3070.
- 2-Oxoglutarate + H+ + Isochorismate → 2-Succinyl-5-enolpyruvyl-6-hydroxy-3-cyclohexene-1-carboxylate + CO2 in the cytosol. 2-succinyl-5-enolpyruvyl-6-hydroxy-3-cyclohexene-1-carboxylic-acid synthase (EC 2.2.1.9), encoded by 1181782.3.2556.peg. MetaNetX MNXR57284.
- 2-Succinyl-5-enolpyruvyl-6-hydroxy-3-cyclohexene-1-carboxylate → 2-Succinyl-6-hydroxy-2,4-cyclohexadiene-1-carboxylate + Pyruvate in the cytosol. 2-succinyl-6-hydroxy-2,4-cyclohexadiene-1-carboxylate synthase (EC 4.2.99.20), encoded by 1181782.3.2555.peg. MetaNetX MNXR57288.